bsubtilis (hollowjellyfish0405/GEM-Analysis-gapseq-AlphaGEM-Zebrafish): reductive monocarboxylic acid cycle
Organism: an organism or community that the file does not name
3 reactions.

reaction | equation | compartment | EC | gene rule | PMID
rxn05938_c0: pyruvate ferredoxin oxidoreductase | H+ + CO2 + Acetyl-CoA + 2 Reducedferredoxin <=> Pyruvate + CoA + 2 Oxidizedferredoxin | cytosol | 1.2.7.1, 1.2.7.2 | - | -
rxn10951_c0: PDH2 | 2 H+ + Pyruvate + CoA + FMN => CO2 + Acetyl-CoA + FMNH2 | cytosol | 1.2.7.1, 1.2.7.2 | - | -
rxn05940_c0: 2-oxobutanoate:ferredoxin 2-oxidoreductase (CoA-propionylating) | CoA + 2-Oxobutyrate + 2 Oxidizedferredoxin => H+ + CO2 + Propionyl-CoA + 2 Reducedferredoxin | cytosol | 1.2.7.1, 1.2.7.2 | - | -